Glycolysis / Gluconeogenesis in an organism or community that the file does not name
Subsystem of 2015_05_06_model (marichards/methanococcus), a genome-scale metabolic model of an organism or community that the file does not name. It holds 16 reactions and 16 genes.
The model file names no subsystems; reactions are grouped by the subsystem or pathway that their identifiers have in BiGG, VMH, KEGG or MetaCyc, so a group may be only a fragment of its pathway.

1. 2-Phospho-D-glycerate hydro-lyase (rxn00459_c0), EC 4.2.1.11
   2-Phospho-D-glycerate ⇌ H2O + Phosphoenolpyruvate  (cytosol)
   Genes: mmp0396

2. ATP:pyruvate O2-phosphotransferase (rxn00148_c0), EC 2.7.1.40
   ATP + Pyruvate ⇌ ADP + Phosphoenolpyruvate  (cytosol)
   Genes: mmp1605

3. D-Glucose-6-phosphate ketol-isomerase (rxn00558_c0), EC 5.3.1.9
   D-glucose-6-phosphate ⇌ D-fructose-6-phosphate  (cytosol)
   Genes: mmp1295

4. beta-D-Glucose 6-phosphate ketol-isomerase (rxn02380_c0), EC 5.3.1.9
   beta-D-Glucose_6-phosphate ⇌ D-fructose-6-phosphate  (cytosol)
   Genes: mmp1295

5. Dihydrolipoamide:NAD+ oxidoreductase (rxn01241_c0), EC 1.8.1.4
   NAD + Dihydrolipoamide ⇌ H + NADH + Lipoamide  (cytosol)
   Genes: mmp1332

6. pyruvate:thiamin diphosphate acetaldehydetransferase (rxn00011_c0), EC 1.2.4.1, 2.2.1.6, 4.1.1.1
   H + Pyruvate + TPP → CO2 + 2-Hydroxyethyl-ThPP  (cytosol)
   Genes: mmp0651 and mmp0650

7. Acetate:CoA ligase (AMP-forming) (rxn00175_c0), EC 6.2.1.1
   H + CoA + Acetate + ATP → Acetyl-CoA + PPi + AMP  (cytosol)
   Genes: mmp0148

8. Ethanol:NAD+ oxidoreductase (rxn00543_c0), EC 1.1.1.1, 1.1.1.71
   NAD + Ethanol ⇌ H + NADH + Acetaldehyde  (cytosol)
   Genes: mmp0802

9. 2-Phospho-D-glycerate 2,3-phosphomutase (rxn01106_c0), EC 5.4.2.1, 5.4.2.4
   2-Phospho-D-glycerate ⇌ 3-Phosphoglycerate  (cytosol)
   Genes: mmp0598 or mmp1439 or mmp0112

10. ATP:3-phospho-D-glycerate 1-phosphotransferase (rxn01100_c0), EC 2.7.2.3
   H + ATP + 3-Phosphoglycerate ⇌ ADP + 1_3-Bisphospho-D-glycerate  (cytosol)
   Genes: mmp1532

11. D-Glyceraldehyde-3-phosphate:NADP+ oxidoreductase(phosphorylating) (rxn00782_c0), EC 1.2.1.12, 1.2.1.13, 1.2.1.59
   NADPH + 1_3-Bisphospho-D-glycerate → NADP + Phosphate + Glyceraldehyde3-phosphate  (cytosol)
   Genes: mmp0325

12. D-glyceraldehyde-3-phosphate:ferredoxin oxidoreductase (rxn07191_c0), EC 1.2.7.6
   H2O + Glyceraldehyde3-phosphate + Oxidizedferredoxin → 3 H + 3-Phosphoglycerate + Reducedferredoxin  (cytosol)
   Genes: mmp0945

13. D-Glyceraldehyde-3-phosphate:NAD+ oxidoreductase(phosphorylating) (rxn00781_c0), EC 1.2.1.12, 1.2.1.13, 1.2.1.59
   NADP + Phosphate + Glyceraldehyde3-phosphate ⇌ NADPH + 1_3-Bisphospho-D-glycerate  (cytosol)
   Genes: mmp0325

14. D-Glyceraldehyde-3-phosphate ketol-isomerase (rxn00747_c0), EC 5.3.1.1
   Glyceraldehyde3-phosphate ⇌ Glycerone-phosphate  (cytosol)
   Genes: mmp0687

15. alpha-D-Glucose 6-phosphate ketol-isomerase (rxn01977_c0), EC 5.1.3.15, 5.3.1.9
   D-glucose-6-phosphate ⇌ beta-D-Glucose_6-phosphate  (cytosol)
   Genes: mmp1295

16. Acetate:CoA ligase (ADP-forming) (rxn00172_c0), EC 6.2.1.13
   CoA + Acetate + ATP → Acetyl-CoA + Phosphate + ADP  (cytosol)
   Genes: mmp0253

Genes: mmp0396, mmp1295, mmp0945, mmp0325, mmp1332, mmp0651, mmp0650, mmp0148, mmp0802, mmp0598, mmp1439, mmp0112, mmp1605, mmp1532, mmp0687, mmp0253